One subsystem of metaCyc (sthiele/pyasp), a genome-scale metabolic model of an organism or community that the file does not name: 3 reactions.
The model file names no subsystems; reactions are grouped by the subsystem or pathway that their identifiers have in BiGG, VMH, KEGG or MetaCyc, so a group may be only a fragment of its pathway.

- cyanidin: C15H9O6 + NADPH: C21H26N7O17P3 <-> epicatechin: C15H14O6 + NADP+: C21H25N7O17P3 + H2O: H2O in the CCO-CYTOSOL. flavan-3-ol:NADP+ oxidoreductase, no gene assigned.
- 5 H+: H + delphinidin: C15H9O7 <-> epigallocatechin: C15H14O7 in the CCO-CYTOSOL. flavan-3-ol:NADP+ oxidoreductase, no gene assigned.
- 3 H+: H + pelargonidin: C15H11O5 <-> epiafzelechin: C15H14O5 in the CCO-CYTOSOL. flavan-3-ol:NADP+ oxidoreductase, no gene assigned.

Subsystem: 2,3-cis-flavanols biosynthesis